# Metabolic pathways - Alteracholeplasma palmae (part 3 of 3)
KEGG pathway apal01100
Organism: Alteracholeplasma palmae (Prokaryotes > Bacteria > Mycoplasmatota > Acholeplasma)
Projected from a reference pathway through KEGG orthologs, so not all of it need apply to this organism.

## Further reactions
Cytidine <=> Uridine. Cytidine + H2O <=> Uridine + Ammonia (R01878, EC 3.5.4.5). Catalysed by cytidine deaminase: cdd (BN85405850).
Cytidine <=> Cytosine. Cytidine + Orthophosphate <=> Cytosine + alpha-D-Ribose 1-phosphate (R02296, EC 2.4.2.2). Catalysed by pyrimidine-nucleoside phosphorylase: deoA.
CDP <=> CMP. ATP + CMP <=> ADP + CDP (R00512, EC 2.7.4.25). Catalysed by CMP/dCMP kinase: cmk (BN85407260).
dUDP <=> dUMP. ATP + dUMP <=> ADP + dUDP (R02098, EC 2.7.4.9). Catalysed by dTMP kinase: tmk.
dUMP <=> dCMP. dCMP + H2O <=> dUMP + Ammonia (R01663, EC 3.5.4.12). Catalysed by dCMP deaminase: comEB (BN85409630).
dUTP <=> UTP. UTP + Formate <=> dUTP + CO2 + H2O (R11635, EC 1.1.98.6). Catalysed by ribonucleoside-triphosphate reductase (formate): nrdD.
CTP <=> dCTP. CTP + Formate <=> dCTP + CO2 + H2O (R11636, EC 1.1.98.6). Catalysed by ribonucleoside-triphosphate reductase (formate): nrdD.
L-Serine <=> Dehydroalanine. L-Serine <=> Dehydroalanine + H2O (R00590, EC 4.3.1.17). Catalysed by L-serine dehydratase: sdaA.
L-Serine <=> 5,10-Methylenetetrahydromethanopterin. L-Serine + 5,6,7,8-Tetrahydromethanopterin <=> 5,10-Methylenetetrahydromethanopterin + Glycine + H2O (R09099, EC 2.1.2.1). Catalysed by glycine hydroxymethyltransferase: BN85406840, glyA.
alpha-D-Ribose 1-phosphate <=> D-Ribose 5-phosphate (R01057, EC 5.4.2.2, 5.4.2.7). Catalysed by phosphoglucomutase: pgm; phosphopentomutase: deoB (BN85408910).
UMP <=> UTP. UTP + H2O <=> UMP + Diphosphate (R00662, EC 3.6.1.-). Catalysed by nucleoside triphosphate pyrophosphatase: maf.
UMP <=> Uridine. UMP + H2O <=> Uridine + Orthophosphate (R00963, EC 3.1.3.5). Catalysed by 5'/3'-nucleotidase: surE.
UMP <=> Uracil. UMP + Diphosphate <=> Uracil + 5-Phospho-alpha-D-ribose 1-diphosphate (R00966, EC 2.4.2.9). Catalysed by uracil phosphoribosyltransferase: upp (BN85412420); pyrimidine operon attenuation protein / uracil phosphoribosyltransferase: pyrR (BN85412930).
Thiamin diphosphate <=> Thiamin monophosphate. Thiamin diphosphate + H2O <=> Thiamin monophosphate + Orthophosphate (R00615, EC 3.6.1.-). Catalysed by ribosome biogenesis GTPase / thiamine phosphate phosphatase: rsgA.
Thiamin diphosphate <=> Thiamin triphosphate. Thiamin diphosphate + ADP <=> Thiamin triphosphate + AMP (R11319, EC 2.7.4.3). Catalysed by adenylate kinase: adk.
Cellobiose <=> D-Glucose. Cellobiose + H2O <=> 2 D-Glucose (R00306, EC 3.2.1.21). Catalysed by beta-glucosidase: BN85409310.
Cellobiose <=> D-Glucose 1-phosphate. Cellobiose + Orthophosphate <=> D-Glucose 1-phosphate + D-Glucose (R00952, EC 2.4.1.20). Catalysed by cellobiose phosphorylase: BN85409520.
Cellodextrin <=> Cellobiose. Cellodextrin + (n-2) H2O <=> (n-2) D-Glucose + Cellobiose (R02887, EC 3.2.1.21). Catalysed by beta-glucosidase: BN85409310.
beta-D-Glucoside <=> D-Glucose. beta-D-Glucoside + H2O <=> D-Glucose + ROH (R03527, EC 3.2.1.21). Catalysed by beta-glucosidase: BN85409310.
D-Glucuronolactone <=> D-Glucarate. D-Glucuronolactone + NAD+ + 2 H2O <=> D-Glucarate + NADH + H+ (R02957, EC 1.2.1.3). Catalysed by aldehyde dehydrogenase (NAD+): BN85405530.
3-Dehydro-L-gulonate <=> (4R,5S)-4,5,6-Trihydroxy-2,3-dioxohexanoate. 3-Dehydro-L-gulonate + NAD+ <=> (4R,5S)-4,5,6-Trihydroxy-2,3-dioxohexanoate + NADH + H+ (R02637, EC 1.1.1.130). Catalysed by 3-dehydro-L-gulonate 2-dehydrogenase: BN85403770.
3-Dehydro-L-gulonate <=> (4R,5S)-4,5,6-Trihydroxy-2,3-dioxohexanoate. 3-Dehydro-L-gulonate + NADP+ <=> (4R,5S)-4,5,6-Trihydroxy-2,3-dioxohexanoate + NADPH + H+ (R02639, EC 1.1.1.130). Catalysed by 3-dehydro-L-gulonate 2-dehydrogenase: BN85403770.
Indole-3-acetaldehyde <=> Indole-3-acetate. Indole-3-acetaldehyde + NAD+ + H2O <=> Indole-3-acetate + NADH + H+ (R02678, EC 1.2.1.3). Catalysed by aldehyde dehydrogenase (NAD+): BN85405530.
Nicotinate D-ribonucleotide <=> Nicotinate. Nicotinate D-ribonucleotide + Diphosphate + ADP + Orthophosphate <=> Nicotinate + 5-Phospho-alpha-D-ribose 1-diphosphate + ATP + H2O + H+ (R01724, EC 6.3.4.21). Catalysed by nicotinate phosphoribosyltransferase: pncB (BN85410630).
Nicotinate D-ribonucleotide <=> Deamino-NAD+. Deamino-NAD+ + H2O <=> AMP + Nicotinate D-ribonucleotide (R03004, EC 3.6.1.22). Catalysed by NAD+ diphosphatase: BN85401490.
Nicotinate D-ribonucleotide <=> Nicotinate D-ribonucleoside. Nicotinate D-ribonucleotide + H2O <=> Nicotinate D-ribonucleoside + Orthophosphate (R03346, EC 3.1.3.5). Catalysed by 5'/3'-nucleotidase: surE.
Nicotinate D-ribonucleoside <=> Nicotinate. Nicotinate D-ribonucleoside + Orthophosphate <=> Nicotinate + alpha-D-Ribose 1-phosphate + H+ (R02295, EC 2.4.2.1). Catalysed by purine-nucleoside phosphorylase: deoD.
NAD+ <=> Nicotinamide. NAD+ + Histone N6-acetyl-L-lysine + H2O <=> Nicotinamide + Histone-L-lysine + O-Acetyl-ADP-ribose + H+ (R10633, EC 2.3.1.286). Catalysed by NAD-dependent protein deacetylase/lipoamidase: npdA (BN85403890).
NAD+ <=> Nicotinamide. NAD+ + Protein N6-acetyl-L-lysine + H2O <=> Nicotinamide + Protein lysine + O-Acetyl-ADP-ribose + H+ (R10634, EC 2.3.1.286). Catalysed by NAD-dependent protein deacetylase/lipoamidase: npdA.
dGDP <=> dGTP. dGTP + Pyruvate <=> dGDP + Phosphoenolpyruvate (R01858, EC 2.7.1.40). Catalysed by pyruvate kinase: pykF.
dCDP <=> dCMP. ATP + dCMP <=> ADP + dCDP (R01665, EC 2.7.4.25). Catalysed by CMP/dCMP kinase: cmk.
L-Alanine <=> Pyruvate. L-Alanine + NAD+ + H2O <=> Pyruvate + Ammonia + NADH + H+ (R00396, EC 1.4.1.1). Catalysed by alanine dehydrogenase: BN85402600.
2,3-Dihydroxytoluene <=> 2-Hydroxy-6-keto-2,4-heptadienoate. 2,3-Dihydroxytoluene + Oxygen <=> 2-Hydroxy-6-keto-2,4-heptadienoate (R04089, EC 1.13.11.2). Catalysed by catechol 2,3-dioxygenase: BN85412800.
2-Dehydro-3-deoxy-D-gluconate <=> (4S)-4,6-Dihydroxy-2,5-dioxohexanoate. 2-Dehydro-3-deoxy-D-gluconate + NAD+ <=> (4S)-4,6-Dihydroxy-2,5-dioxohexanoate + NADH + H+ (R01542, EC 1.1.1.127). Catalysed by 2-dehydro-3-deoxy-D-gluconate 5-dehydrogenase: fabG (BN85406290).
Thymine <=> Thymidine. Thymidine + Orthophosphate <=> Thymine + 2-Deoxy-D-ribose 1-phosphate (R01570, EC 2.4.2.2). Catalysed by pyrimidine-nucleoside phosphorylase: deoA.
Thymidine <=> dTMP. ATP + Thymidine <=> ADP + dTMP (R01567, EC 2.7.1.21). Catalysed by thymidine kinase: tdk (BN85413650).
dTTP <=> dTMP. dTTP + H2O <=> dTMP + Diphosphate (R11323, EC 3.6.1.-). Catalysed by nucleoside triphosphate pyrophosphatase: maf.
Thymidine <=> dTMP. dTMP + H2O <=> Thymidine + Orthophosphate (R01569, EC 3.1.3.5). Catalysed by 5'/3'-nucleotidase: surE.
Biotin <=> Biotinyl-5'-AMP. ATP + Biotin <=> Diphosphate + Biotinyl-5'-AMP (R01074, EC 6.3.4.15). Catalysed by BirA family transcriptional regulator, biotin operon repressor / biotin---[acetyl-CoA-carboxylase] ligase: birA (BN85410890).
Biotinyl-5'-AMP <=> Holo-[carboxylase]. Biotinyl-5'-AMP + Apo-[carboxylase] <=> AMP + Holo-[carboxylase] (R05145, EC 6.3.4.15). Catalysed by BirA family transcriptional regulator, biotin operon repressor / biotin---[acetyl-CoA-carboxylase] ligase: birA.
Tetrahydrobiopterin <=> 7,8-Dihydrobiopterin. Tetrahydrobiopterin + NADP+ <=> 7,8-Dihydrobiopterin + NADPH + H+ (R11765, EC 1.5.1.3). Catalysed by dihydrofolate reductase: folA.
Naringenin <=> Naringenin 7-O-beta-D-glucoside. Naringenin 7-O-beta-D-glucoside + H2O <=> Naringenin + beta-D-Glucose (R13081, EC 3.2.1.21). Catalysed by beta-glucosidase: BN85409310.
(S)-4-Hydroxymandelonitrile <=> Dhurrin. Dhurrin + H2O <=> (S)-4-Hydroxymandelonitrile + beta-D-Glucose (R10035, EC 3.2.1.21). Catalysed by beta-glucosidase: BN85409310.
3-Dehydrosphinganine <=> Oxidized ceramide. 3-Dehydrosphinganine + Acyl-CoA <=> Oxidized ceramide + CoA (R13552, EC 2.3.1.-). Catalysed by bacterial ceramide synthase: BN85409140.
Reduced FMN <=> FMN. Reduced FMN + NADP+ <=> FMN + NADPH + H+ (R05706, EC 1.5.1.38). Catalysed by FMN reductase: BN85400530.
Propanoate <=> Propanoyl phosphate. ATP + Propanoate <=> ADP + Propanoyl phosphate (R01353, EC 2.7.2.1). Catalysed by acetate kinase: ackA.
D-Tagatose 6-phosphate <=> D-Tagatose 1,6-bisphosphate. D-Tagatose 6-phosphate + ATP <=> D-Tagatose 1,6-bisphosphate + ADP (R03236, EC 2.7.1.11). Catalysed by 6-phosphofructokinase 1: pfkA1; ATP-dependent phosphofructokinase / diphosphate-dependent phosphofructokinase: pfkA2.
D-Tagatose 6-phosphate <=> D-Tagatose 1,6-bisphosphate. CTP + D-Tagatose 6-phosphate <=> CDP + D-Tagatose 1,6-bisphosphate (R03237, EC 2.7.1.11). Catalysed by 6-phosphofructokinase 1: pfkA1.
D-Tagatose 6-phosphate <=> D-Tagatose 1,6-bisphosphate. UTP + D-Tagatose 6-phosphate <=> UDP + D-Tagatose 1,6-bisphosphate (R03238, EC 2.7.1.11). Catalysed by 6-phosphofructokinase 1: pfkA1.
D-Tagatose 6-phosphate <=> D-Tagatose 1,6-bisphosphate. ITP + D-Tagatose 6-phosphate <=> IDP + D-Tagatose 1,6-bisphosphate (R03239, EC 2.7.1.11). Catalysed by 6-phosphofructokinase 1: pfkA1.
4-Aminobutyraldehyde <=> 4-Aminobutanoate. 4-Aminobutyraldehyde + NADP+ + H2O <=> 4-Aminobutanoate + NADPH + H+ (R01986, EC 1.2.1.3). Catalysed by aldehyde dehydrogenase (NAD+): BN85405530.
4-Aminobutyraldehyde <=> 4-Aminobutanoate. 4-Aminobutyraldehyde + NAD+ + H2O <=> 4-Aminobutanoate + NADH + H+ (R02549, EC 1.2.1.3). Catalysed by aldehyde dehydrogenase (NAD+): BN85405530.
Putrescine <=> N-Acetylputrescine. Acetyl-CoA + Putrescine <=> CoA + N-Acetylputrescine (R01154, EC 2.3.1.57). Catalysed by diamine N-acetyltransferase: BN85409030.
3,4-Dihydroxymandelaldehyde <=> 3,4-Dihydroxyphenylethyleneglycol. 3,4-Dihydroxyphenylethyleneglycol + NAD+ <=> 3,4-Dihydroxymandelaldehyde + NADH + H+ (R04880, EC 1.1.1.1). Catalysed by acetaldehyde dehydrogenase / alcohol dehydrogenase: BN85406500.
N-Methylhydantoin <=> N-Carbamoylsarcosine. ATP + N-Methylhydantoin + 2 H2O <=> ADP + Orthophosphate + N-Carbamoylsarcosine (R03187, EC 3.5.2.14). Catalysed by N-methylhydantoinase A: BN85403790.
3'-Phosphoadenylyl sulfate <=> Adenylyl sulfate. 3'-Phosphoadenylyl sulfate + H2O <=> Adenylyl sulfate + Orthophosphate (R00508, EC 3.1.3.7). Catalysed by bifunctional oligoribonuclease and PAP phosphatase NrnA: BN85414160.
sn-Glycerol 3-phosphate <=> Glycerone phosphate. sn-Glycerol 3-phosphate + NAD+ <=> Glycerone phosphate + NADH + H+ (R00842, EC 1.1.1.94). Catalysed by glycerol-3-phosphate dehydrogenase (NAD(P)+): gpsA (BN85407290).
sn-Glycerol 3-phosphate <=> Glycerone phosphate. sn-Glycerol 3-phosphate + NADP+ <=> Glycerone phosphate + NADPH + H+ (R00844, EC 1.1.1.94). Catalysed by glycerol-3-phosphate dehydrogenase (NAD(P)+): gpsA.
sn-Glycerol 3-phosphate <=> 1-Acyl-sn-glycerol 3-phosphate. Acyl phosphate + sn-Glycerol 3-phosphate <=> 1-Acyl-sn-glycerol 3-phosphate + Orthophosphate (R12241, EC 2.3.1.275). Catalysed by acyl phosphate:glycerol-3-phosphate acyltransferase: plsY (BN85410110).
Diglucosyldiacylglycerol <=> Glycerophosphoglycoglycerolipid. Phosphatidylglycerol + Diglucosyldiacylglycerol <=> 1,2-Diacyl-sn-glycerol + Glycerophosphoglycoglycerolipid (R05081, EC 2.7.8.20). Catalysed by lipoteichoic acid synthase: BN85402120.
1,2-Diacyl-sn-glycerol <=> 1,2-Diacyl-3-alpha-D-glucosyl-sn-glycerol. UDP-glucose + 1,2-Diacyl-sn-glycerol <=> UDP + 1,2-Diacyl-3-alpha-D-glucosyl-sn-glycerol (R10850, EC 2.4.1.337). Catalysed by 1,2-diacylglycerol 3-alpha-glucosyltransferase: BN85410350.
alpha-Kojibiosyldiacylglycerol <=> Glycerophosphoglycoglycerolipid. Phosphatidylglycerol + alpha-Kojibiosyldiacylglycerol <=> 1,2-Diacyl-sn-glycerol + Glycerophosphoglycoglycerolipid (R10849, EC 2.7.8.20). Catalysed by lipoteichoic acid synthase: BN85402120.
Pectate <=> 4-(4-Deoxy-alpha-D-gluc-4-enuronosyl)-D-galacturonate. Pectate <=> 4-(4-Deoxy-alpha-D-gluc-4-enuronosyl)-D-galacturonate + Pectate (R02361, EC 4.2.2.2). Catalysed by pectate lyase: BN85408950.
5-Dehydro-4-deoxy-D-glucuronate <=> (4S)-4,6-Dihydroxy-2,5-dioxohexanoate (R04383, EC 5.3.1.17). Catalysed by 4-deoxy-L-threo-5-hexosulose-uronate ketol-isomerase: kduI (BN85406280).
CDP-diacylglycerol <=> Phosphatidylglycerophosphate. CDP-diacylglycerol + sn-Glycerol 3-phosphate <=> CMP + Phosphatidylglycerophosphate (R01801, EC 2.7.8.5). Catalysed by CDP-diacylglycerol---glycerol-3-phosphate 3-phosphatidyltransferase: pgsA (BN85407110).
Phosphatidylglycerophosphate <=> Phosphatidylglycerol. Phosphatidylglycerophosphate + H2O <=> Phosphatidylglycerol + Orthophosphate (R02029, EC 3.1.3.27). Catalysed by phosphatidylglycerophosphatase: BN85406990.
CDP-diacylglycerol + Phosphatidylglycerol <=> Cardiolipin. Phosphatidylglycerol + CDP-diacylglycerol <=> Cardiolipin + CMP (R02030, EC 2.7.8.41). Catalysed by cardiolipin synthase (CMP-forming): BN85405940.
Cardiolipin <=> Phosphatidylglycerol. 2 Phosphatidylglycerol <=> Cardiolipin + Glycerol (R07390, EC 2.7.8.-). Catalysed by cardiolipin synthase A/B: cls (BN85402130), cls (BN85410640).
D-Glucose 6-phosphate <=> D-Fructose 6-phosphate (R00771, EC 5.3.1.9). Catalysed by glucose-6-phosphate isomerase: pgi.
Glutathione disulfide <=> Glutathione. Hydrogen peroxide + 2 Glutathione <=> Glutathione disulfide + 2 H2O (R00274, EC 1.11.1.9). Catalysed by glutathione peroxidase: BN85409500.
Peptide <=> L-Proline. Peptide + H2O <=> L-Proline + Peptide (R00135, EC 3.4.11.5). Catalysed by proline iminopeptidase: pip (BN85408550).
4-Hydroxy-2-oxoglutarate <=> Glyoxylate. 4-Hydroxy-2-oxoglutarate <=> Pyruvate + Glyoxylate (R00470, EC 4.1.3.42). Catalysed by 2-dehydro-3-deoxyphosphogluconate aldolase / (4S)-4-hydroxy-2-oxoglutarate aldolase: eda.
L-Asparagine <=> L-Aspartate. ATP + L-Aspartate + Ammonia <=> AMP + Diphosphate + L-Asparagine (R00483, EC 6.3.1.1). Catalysed by aspartate--ammonia ligase: asnA (BN85409070).
L-Asparagine <=> L-Aspartate. L-Asparagine + H2O <=> L-Aspartate + Ammonia (R00485, EC 3.5.1.1). Catalysed by L-asparaginase: BN85408900.
ITP <=> IMP. ITP + H2O <=> IMP + Diphosphate (R00720, EC 3.6.1.66). Catalysed by XTP/dITP diphosphohydrolase: BN85407330.
Ethanol <=> Acetaldehyde. Ethanol + NAD+ <=> Acetaldehyde + NADH + H+ (R00754, EC 1.1.1.1). Catalysed by acetaldehyde dehydrogenase / alcohol dehydrogenase: BN85406500.
Butanal <=> Butanoyl-CoA. Butanal + CoA + NAD+ <=> Butanoyl-CoA + NADH + H+ (R01172, EC 1.2.1.10). Catalysed by acetaldehyde dehydrogenase / alcohol dehydrogenase: BN85406500.
1,4-beta-D-Xylan <=> D-Xylose. D-Xylose + 1,4-beta-D-Xylan <=> 1,4-beta-D-Xylan + H2O (R01433, EC 3.2.1.37). Catalysed by xylan 1,4-beta-xylosidase: xynB (BN85406440).
D-Xylose <=> D-Xylulose (R01432, EC 5.3.1.5). Catalysed by xylose isomerase: xylA.
Deoxycytidine <=> dCMP. dCMP + H2O <=> Deoxycytidine + Orthophosphate (R01664, EC 3.1.3.5). Catalysed by 5'/3'-nucleotidase: surE.
(R)-S-Lactoylglutathione <=> (R)-Lactate. (R)-S-Lactoylglutathione + H2O <=> Glutathione + (R)-Lactate (R01736, EC 3.1.2.6). Catalysed by hydroxyacylglutathione hydrolase: gloB (BN85405730), BN85407610.
Imidazole-4-acetaldehyde <=> Imidazole-4-acetate. Imidazole-4-acetaldehyde + NAD+ + H2O <=> Imidazole-4-acetate + NADH + H+ (R04065, EC 1.2.1.3). Catalysed by aldehyde dehydrogenase (NAD+): BN85405530.
(S)-Lactaldehyde <=> Methylglyoxal. (S)-Lactaldehyde + NADP+ <=> Methylglyoxal + NADPH + H+ (R02260, EC 1.1.1.283). Catalysed by methylglyoxal/glyoxal reductase: BN85405070.
Nicotinamide-beta-riboside <=> Nicotinamide. Nicotinamide-beta-riboside + Orthophosphate <=> Nicotinamide + alpha-D-Ribose 1-phosphate (R02294, EC 2.4.2.1). Catalysed by purine-nucleoside phosphorylase: deoD.
Nicotinamide-beta-riboside <=> Nicotinamide D-ribonucleotide. Nicotinamide D-ribonucleotide + H2O <=> Nicotinamide-beta-riboside + Orthophosphate (R02323, EC 3.1.3.5). Catalysed by 5'/3'-nucleotidase: surE.
Nicotinamide D-ribonucleotide <=> NAD+. NAD+ + H2O <=> AMP + Nicotinamide D-ribonucleotide (R00103, EC 3.6.1.22). Catalysed by NAD+ diphosphatase: BN85401490.
Nicotinamide D-ribonucleotide <=> NAD+. ATP + Nicotinamide D-ribonucleotide <=> Diphosphate + NAD+ (R00137, EC 2.7.7.18). Catalysed by nicotinate-nucleotide adenylyltransferase: nadD.
Nicotinamide D-ribonucleotide <=> Nicotinate D-ribonucleotide. Nicotinamide D-ribonucleotide + H2O <=> Nicotinate D-ribonucleotide + Ammonia (R02322, EC 3.5.1.42). Catalysed by nicotinamide-nucleotide amidase: cinA (BN85412580).
Deoxycytidine <=> Deoxyuridine. Deoxycytidine + H2O <=> Deoxyuridine + Ammonia (R02485, EC 3.5.4.5). Catalysed by cytidine deaminase: cdd.
Deoxyuridine <=> dUMP. ATP + Deoxyuridine <=> ADP + dUMP (R02099, EC 2.7.1.21). Catalysed by thymidine kinase: tdk.
Deoxyuridine <=> dUMP. dUMP + H2O <=> Deoxyuridine + Orthophosphate (R02102, EC 3.1.3.5). Catalysed by 5'/3'-nucleotidase: surE.
Deoxyuridine <=> Uracil. Deoxyuridine + Orthophosphate <=> Uracil + 2-Deoxy-D-ribose 1-phosphate (R02484, EC 2.4.2.2, 2.4.2.1). Catalysed by pyrimidine-nucleoside phosphorylase: deoA; purine-nucleoside phosphorylase: deoD.
beta-D-Fructose 6-phosphate <=> alpha-D-Glucose 6-phosphate. alpha-D-Glucose 6-phosphate <=> beta-D-Fructose 6-phosphate (R02740, EC 5.3.1.9). Catalysed by glucose-6-phosphate isomerase: pgi.
2-Deoxy-D-ribose 1-phosphate <=> 2-Deoxy-D-ribose 5-phosphate (R02749, EC 5.4.2.7). Catalysed by phosphopentomutase: deoB.
2-Deoxy-D-ribose 5-phosphate <=> D-Glyceraldehyde 3-phosphate. 2-Deoxy-D-ribose 5-phosphate <=> D-Glyceraldehyde 3-phosphate + Acetaldehyde (R01066, EC 4.1.2.4). Catalysed by deoxyribose-phosphate aldolase: deoC (BN85408730).
3-Oxoacyl-[acyl-carrier protein] <=> (3R)-3-Hydroxyacyl-[acyl-carrier protein]. (3R)-3-Hydroxyacyl-[acyl-carrier protein] + NADP+ <=> 3-Oxoacyl-[acyl-carrier protein] + NADPH + H+ (R02767, EC 1.1.1.100). Catalysed by 3-oxoacyl-[acyl-carrier protein] reductase: BN85408180, fabG.
(3R)-3-Hydroxyacyl-[acyl-carrier protein] <=> trans-2,3-Dehydroacyl-[acyl-carrier protein]. (3R)-3-Hydroxyacyl-[acyl-carrier protein] <=> trans-2,3-Dehydroacyl-[acyl-carrier protein] + H2O (R10208, EC 4.2.1.59). Catalysed by 3-hydroxyacyl-[acyl-carrier-protein] dehydratase: fabZ.
XTP <=> Xanthosine 5'-phosphate. XTP + H2O <=> Xanthosine 5'-phosphate + Diphosphate (R02720, EC 3.6.1.66). Catalysed by XTP/dITP diphosphohydrolase: BN85407330.
Pantetheine <=> Pantetheine 4'-phosphate. ATP + Pantetheine <=> ADP + Pantetheine 4'-phosphate (R02971, EC 2.7.1.33). Catalysed by type III pantothenate kinase: coaX.
3-Mercaptolactate <=> Mercaptopyruvate. 3-Mercaptolactate + NAD+ <=> Mercaptopyruvate + NADH + H+ (R03104, EC 1.1.1.27). Catalysed by L-lactate dehydrogenase: ldhA.
4-Trimethylammoniobutanal <=> 4-Trimethylammoniobutanoate. 4-Trimethylammoniobutanal + NAD+ + H2O <=> 4-Trimethylammoniobutanoate + NADH + H+ (R03283, EC 1.2.1.3). Catalysed by aldehyde dehydrogenase (NAD+): BN85405530.
2',3'-Cyclic AMP <=> 3'-AMP. 2',3'-Cyclic AMP + H2O <=> 3'-AMP (R03537, EC 3.1.4.16). Catalysed by 2',3'-cyclic-nucleotide 2'-phosphodiesterase: BN85407160.
3'-AMP <=> Adenosine. 3'-AMP + H2O <=> Adenosine + Orthophosphate (R01562, EC 3.1.3.6). Catalysed by 5'/3'-nucleotidase: surE.
2',3'-Cyclic UMP <=> 3'-UMP. 2',3'-Cyclic UMP + H2O <=> 3'-UMP (R03538, EC 3.1.4.16). Catalysed by 2',3'-cyclic-nucleotide 2'-phosphodiesterase: BN85407160.
3'-UMP <=> Uridine. 3'-UMP + H2O <=> Uridine + Orthophosphate (R01877, EC 3.1.3.6). Catalysed by 5'/3'-nucleotidase: surE.
D-Allose 6-phosphate <=> D-Allulose 6-phosphate (R09030, EC 5.3.1.6). Catalysed by ribose 5-phosphate isomerase B: rpiB.
L-Selenocysteine <=> L-Alanine + Hydrogen selenide. L-Selenocysteine + Reduced acceptor <=> Hydrogen selenide + L-Alanine + Acceptor (R03599, EC 4.4.1.16). Catalysed by cysteine desulfurase / selenocysteine lyase: sufS (BN85402270).
Glutaminyl-tRNA <=> L-Glutamine. ATP + L-Glutamine + tRNA(Gln) <=> AMP + Diphosphate + Glutaminyl-tRNA (R03652, EC 6.1.1.18). Catalysed by glutaminyl-tRNA synthetase: glnS (BN85401240).
L-Glutamyl-tRNA(Gln) <=> L-Glutamate. ATP + L-Glutamate + tRNA(Gln) <=> AMP + Diphosphate + L-Glutamyl-tRNA(Gln) (R03651, EC 6.1.1.24). Catalysed by nondiscriminating glutamyl-tRNA synthetase: gltX.
2',3'-Cyclic CMP <=> 3'-CMP. 2',3'-Cyclic CMP + H2O <=> 3'-CMP (R03929, EC 3.1.4.16). Catalysed by 2',3'-cyclic-nucleotide 2'-phosphodiesterase: BN85407160.
3'-CMP <=> Cytidine. 3'-CMP + H2O <=> Cytidine + Orthophosphate (R02370, EC 3.1.3.6). Catalysed by 5'/3'-nucleotidase: surE.
5-Hydroxyindoleacetaldehyde <=> 5-Hydroxyindoleacetate. 5-Hydroxyindoleacetaldehyde + NAD+ + H2O <=> 5-Hydroxyindoleacetate + H+ + NADH (R04903, EC 1.2.1.3). Catalysed by aldehyde dehydrogenase (NAD+): BN85405530.
L-Selenocystathionine <=> Selenohomocysteine. L-Selenocystathionine + H2O <=> Selenohomocysteine + Ammonia + Pyruvate (R04941, EC 4.4.1.13). Catalysed by cysteine-S-conjugate beta-lyase: BN85410470.
L-Selenomethionine <=> Selenomethionyl-tRNA(Met). ATP + L-Selenomethionine + tRNA(Met) <=> AMP + Diphosphate + Selenomethionyl-tRNA(Met) (R04773, EC 6.1.1.10). Catalysed by methionyl-tRNA synthetase: metG (BN85413070).
2',3'-Cyclic GMP <=> Guanosine 3'-phosphate. 2',3'-Cyclic GMP + H2O <=> Guanosine 3'-phosphate (R05135, EC 3.1.4.16). Catalysed by 2',3'-cyclic-nucleotide 2'-phosphodiesterase: BN85407160.
Guanosine 3'-phosphate <=> Guanosine. Guanosine 3'-phosphate + H2O <=> Guanosine + Orthophosphate (R02148, EC 3.1.3.6). Catalysed by 5'/3'-nucleotidase: surE.
trans-3-Chloroacrylic acid <=> trans-3-Chloroallyl aldehyde. trans-3-Chloroallyl aldehyde + H2O <=> trans-3-Chloroacrylic acid + 2 H+ (R05237, EC 1.2.1.3). Catalysed by aldehyde dehydrogenase (NAD+): BN85405530.
trans-3-Chloroallyl aldehyde <=> trans-3-Chloro-2-propene-1-ol. trans-3-Chloro-2-propene-1-ol + NAD+ <=> trans-3-Chloroallyl aldehyde + NADH + H+ (R05233, EC 1.1.1.1). Catalysed by acetaldehyde dehydrogenase / alcohol dehydrogenase: BN85406500.
cis-3-Chloroacrylic acid <=> cis-3-Chloroallyl aldehyde. cis-3-Chloroallyl aldehyde + H2O <=> cis-3-Chloroacrylic acid + 2 H+ (R05238, EC 1.2.1.3). Catalysed by aldehyde dehydrogenase (NAD+): BN85405530.
cis-3-Chloroallyl aldehyde <=> cis-3-Chloro-2-propene-1-ol. cis-3-Chloro-2-propene-1-ol + NAD+ <=> cis-3-Chloroallyl aldehyde + NADH + H+ (R05234, EC 1.1.1.1). Catalysed by acetaldehyde dehydrogenase / alcohol dehydrogenase: BN85406500.
Chloroacetic acid <=> Chloroacetaldehyde. Chloroacetaldehyde + NAD+ + H2O <=> Chloroacetic acid + NADH + H+ (R05286, EC 1.2.1.3). Catalysed by aldehyde dehydrogenase (NAD+): BN85405530.
4-Chlorocatechol <=> 5-Chloro-2-hydroxymuconic semialdehyde. 4-Chlorocatechol + Oxygen <=> 5-Chloro-2-hydroxymuconic semialdehyde (R05406, EC 1.13.11.2). Catalysed by catechol 2,3-dioxygenase: BN85412800.
(R)-Lipoate <=> Lipoyl-AMP. ATP + (R)-Lipoate <=> Diphosphate + Lipoyl-AMP (R07770, EC 6.3.1.20). Catalysed by lipoate---protein ligase: lplA.
Linamarin <=> Acetone cyanohydrin. Linamarin + H2O <=> Acetone cyanohydrin + beta-D-Glucose (R10040, EC 3.2.1.21). Catalysed by beta-glucosidase: BN85409310.
(R)-Lipoate <=> Enzyme N6-(lipoyl)lysine. ATP + (R)-Lipoate + [Lipoyl-carrier protein]-L-lysine <=> Protein N6-(lipoyl)lysine + AMP + Diphosphate (R11143, EC 6.3.1.20). Catalysed by lipoate---protein ligase: lplA.
Acyl-[acyl-carrier protein] <=> Acyl phosphate. Acyl-[acyl-carrier protein] + Orthophosphate <=> Acyl phosphate + Acyl-carrier protein (R12240, EC 2.3.1.274). Catalysed by phosphate acyltransferase: plsX (BN85411980).
(R)-Lipoate <=> Lipoylprotein. ATP + (R)-Lipoate + Glycine cleavage system H <=> Lipoylprotein + AMP + Diphosphate (R12433, EC 6.3.1.20). Catalysed by lipoate---protein ligase: lplA.
Dihydrolipoate <=> Dihydrolipoyl-AMP. ATP + Dihydrolipoate <=> Dihydrolipoyl-AMP + Diphosphate (R12434). Catalysed by lipoate---protein ligase: lplA.
Daidzin <=> Daidzein. Daidzin + H2O <=> Daidzein + beta-D-Glucose (R13051, EC 3.2.1.21). Catalysed by beta-glucosidase: BN85409310.
Acyl-[acyl-carrier protein] + Malonyl-[acyl-carrier protein] <=> 3-Oxoacyl-[acyl-carrier protein] + CO2 + Acyl-carrier protein (R02768, EC 2.3.1.179). Catalysed by 3-oxoacyl-[acyl-carrier-protein] synthase II: fabB.

## Other genes on the map
BN85404250: V/A-type H+/Na+-transporting ATPase subunit G/H [K02107]
atpB (BN85412390): F-type H+-transporting ATPase subunit a [K02108]
atpF (BN85412370): F-type H+-transporting ATPase subunit b [K02109]
atpE (BN85412380): F-type H+-transporting ATPase subunit c [K02110]
atpA (BN85412350): F-type H+/Na+-transporting ATPase subunit alpha [K02111; EC 7.1.2.2, 7.2.2.1]
atpD (BN85412330): F-type H+/Na+-transporting ATPase subunit beta [K02112; EC 7.1.2.2, 7.2.2.1]
atpH (BN85412360): F-type H+-transporting ATPase subunit delta [K02113]
atpC (BN85412320): F-type H+-transporting ATPase subunit epsilon [K02114]
atpG (BN85412340): F-type H+-transporting ATPase subunit gamma [K02115]
ntpA (BN85404320): V/A-type H+/Na+-transporting ATPase subunit A [K02117; EC 7.1.2.2, 7.2.2.1]
ntpA (BN85411550): V/A-type H+/Na+-transporting ATPase subunit A [K02117; EC 7.1.2.2, 7.2.2.1]
ntpB (BN85404330): V/A-type H+/Na+-transporting ATPase subunit B [K02118]
ntpB (BN85411540): V/A-type H+/Na+-transporting ATPase subunit B [K02118]
ntpC (BN85404260): V/A-type H+/Na+-transporting ATPase subunit C [K02119]
ntpD (BN85404340): V/A-type H+/Na+-transporting ATPase subunit D [K02120]
ntpD (BN85411530): V/A-type H+/Na+-transporting ATPase subunit D [K02120]
ntpG (BN85404300): V/A-type H+/Na+-transporting ATPase subunit F [K02122]
ntpI2 (BN85404280): V/A-type H+/Na+-transporting ATPase subunit I [K02123]
ntpI (BN85411600): V/A-type H+/Na+-transporting ATPase subunit I [K02123]
ntpK (BN85404290): V/A-type H+/Na+-transporting ATPase subunit K [K02124]
ntpK (BN85411590): V/A-type H+/Na+-transporting ATPase subunit K [K02124]
nagB (BN85405230): glucosamine-6-phosphate deaminase [K02564; EC 3.5.99.6]
BN85411840: O-antigen ligase [K02847; EC 2.4.99.26]

## Modules complete in this genome
Glucuronate degradation, glucuronate => pyruvate + glyceraldehyde-3P (M00061)
C1-unit interconversion, prokaryotes (M00140)
Glycolysis, core module involving three-carbon compounds (M00002)
PRPP biosynthesis, ribose-5P => PRPP (M00005)
Pentose phosphate pathway, oxidative phase, glucose-6P => ribulose-5P (M00006)
Galacturonate degradation, bacteria, galacturonate => pyruvate + glyceraldehyde-3P (M00631)
F-type ATPase, prokaryotes and chloroplasts (M00157)
Phosphate acetyltransferase-acetate kinase pathway, acetyl-CoA => acetate (M00579)
Fatty acid biosynthesis, initiation (M00082)
Fatty acid biosynthesis, elongation (M00083)
Pyruvate oxidation, pyruvate => acetyl-CoA (M00307)
Phosphatidylethanolamine (PE) biosynthesis, PA => PS => PE (M00093)
UDP-GlcNAc biosynthesis, prokaryotes, Fru-6P => UDP-GlcNAc (M00909)

## Related pathways
Glycolysis / Gluconeogenesis; Citrate cycle (TCA cycle); Pentose phosphate pathway; Pentose and glucuronate interconversions; Fructose and mannose metabolism; Galactose metabolism; Ascorbate and aldarate metabolism; Fatty acid biosynthesis; Fatty acid degradation; Ubiquinone and other terpenoid-quinone biosynthesis; Oxidative phosphorylation; Purine metabolism; Pyrimidine metabolism; Alanine, aspartate and glutamate metabolism; Glycine, serine and threonine metabolism; Cysteine and methionine metabolism; Valine, leucine and isoleucine degradation; Lysine degradation; Arginine and proline metabolism; Benzoate degradation; Tryptophan metabolism; Phenylalanine, tyrosine and tryptophan biosynthesis; Taurine and hypotaurine metabolism; Selenocompound metabolism; Cyanoamino acid metabolism; Glutathione metabolism; Starch and sucrose metabolism; Amino sugar and nucleotide sugar metabolism; Lipopolysaccharide biosynthesis; O-Antigen nucleotide sugar biosynthesis; Peptidoglycan biosynthesis; Teichoic acid biosynthesis; Glycerolipid metabolism; Glycerophospholipid metabolism; Pyruvate metabolism; Xylene degradation; Chloroalkane and chloroalkene degradation; Naphthalene degradation; Glyoxylate and dicarboxylate metabolism; Propanoate metabolism; Butanoate metabolism; One carbon pool by folate; Methane metabolism; Carbon fixation by Calvin cycle; Other carbon fixation pathways; Thiamine metabolism; Riboflavin metabolism; Nicotinate and nicotinamide metabolism; Pantothenate and CoA biosynthesis; Biotin metabolism; Lipoic acid metabolism; Folate biosynthesis; Porphyrin metabolism; Terpenoid backbone biosynthesis; Carotenoid biosynthesis; Sulfur metabolism; Degradation of flavonoids; Biosynthesis of various plant secondary metabolites
